Cardiolipin Biosynthesis CL(18:0/20:4(5Z,8Z,11Z,14Z)/14:0/16:1(9Z)) (SMP0249743)

Organism: Homo sapiens
Category: Metabolite Pathway / Metabolic

Summary
Cardiolipin (CL) is an important component of the inner mitochondrial membrane where it constitutes about 20% of the total lipid composition. It is essential for the optimal function of numerous enzymes that are involved in mitochondrial energy metabolism (Wikipedia). Cardiolipin biosynthesis occurs mainly in the mitochondria, but there also exists an alternative synthesis route for CDP-diacylglycerol that takes place in the endoplasmic reticulum. This second route may supplement this pathway. All membrane-localized enzymes are coloured dark green in the image. First, dihydroxyacetone phosphate (or glycerone phosphate) from glycolysis is used by the cytosolic enzyme glycerol-3-phosphate dehydrogenase [NAD(+)] to synthesize sn-glycerol 3-phosphate. Second, the mitochondrial outer membrane enzyme glycerol-3-phosphate acyltransferase esterifies an acyl-group to the sn-1 position of sn-glycerol 3-phosphate to form 1-acyl-sn-glycerol 3-phosphate (lysophosphatidic acid or LPA). Third, the enzyme 1-acyl-sn-glycerol-3-phosphate acyltransferase converts LPA into phosphatidic acid (PA or 1,2-diacyl-sn-glycerol 3-phosphate) by esterifying an acyl-group to the sn-2 position of the glycerol backbone. PA is then transferred to the inner mitochondrial membrane to continue cardiolipin synthesis. Fourth, magnesium-dependent phosphatidate cytidylyltransferase catalyzes the conversion of PA into CDP-diacylglycerol. Fifth, CDP-diacylglycerol--glycerol-3-phosphate 3-phosphatidyltransferase synthesizes phosphatidylglycerophosphate (PGP). Sixth, phosphatidylglycerophosphatase and protein-tyrosine phosphatase dephosphorylates PGP to form phosphatidylglycerol (PG). Last, cardiolipin synthase catalyzes the synthesis of cardiolipin by transferring a phosphatidyl group from a second CDP-diacylglycerol to PG. It requires a divalent metal cation cofactor.

Reactions among these elements
1. Dihydroxyacetone phosphate + NADH => Glycerol 3-phosphate + NAD; catalysed by Glycerol-3-phosphate dehydrogenase [NAD(+)], cytoplasmic (GPD1)
2. LysoPA(18:0/0:0) + Arachidonyl-CoA => PA(18:0/20:4(5Z,8Z,11Z,14Z)) + Coenzyme A; catalysed by 1-Acyl-sn-glycerol-3-phosphate acyltransferase epsilon (AGPAT5)
3. Cytidine triphosphate + PA(18:0/20:4(5Z,8Z,11Z,14Z)) => Pyrophosphate + CDP-DG(18:0/20:4(5Z,8Z,11Z,14Z)); catalysed by Phosphatidate cytidylyltransferase 2 (CDS2)
4. CDP-DG(18:0/20:4(5Z,8Z,11Z,14Z)) + Glycerol 3-phosphate => PGP(18:0/20:4(5Z,8Z,11Z,14Z)) + Cytidine monophosphate; catalysed by CDP-diacylglycerol--glycerol-3-phosphate 3-phosphatidyltransferase, mitochondrial (PGS1)

Proteins
Glycerol-3-phosphate dehydrogenase [NAD(+)], cytoplasmic (GPD1, P21695); 1-Acyl-sn-glycerol-3-phosphate acyltransferase epsilon (AGPAT5, Q9NUQ2); Phosphatidate cytidylyltransferase 2 (CDS2, O95674); CDP-diacylglycerol--glycerol-3-phosphate 3-phosphatidyltransferase, mitochondrial (PGS1, Q32NB8); Phosphatidylglycerophosphatase and protein-tyrosine phosphatase 1 (PTPMT1, Q8WUK0); Cardiolipin synthase (CRLS1, Q9UJA2); Glycerol-3-phosphate acyltransferase

Genes in the diagram
GPAM

Metabolites
Arachidonyl-CoA; CDP-DG(14:0/16:1(9Z)); CDP-DG(18:0/20:4(5Z,8Z,11Z,14Z)); Coenzyme A; Cytidine monophosphate; Cytidine triphosphate; Dihydroxyacetone phosphate; Glycerol 3-phosphate; Heptadecanoyl-CoA; Hydrogen Ion; LysoPA(18:0/0:0); NAD; NADH; PA(18:0/20:4(5Z,8Z,11Z,14Z)); PG(16:0/16:0); PGP(18:0/20:4(5Z,8Z,11Z,14Z)); Phosphate; Pyrophosphate; Water

References
PMID 16678169, PMID 21173190, PMID 22409430, PMID 16460752, PMID 24549054, PMID 7772607, PMID 14702039, PMID 17974005